Ascorbate and aldarate metabolism in Corynebacterium diphtheriae (strain HC04)
Subsystem of Path2Models BMID000000141756, a genome-scale metabolic model of Corynebacterium diphtheriae (strain HC04). It holds 2 reactions and 3 genes.
The model assigns no subsystems; reactions are grouped by the KEGG pathway of their KEGG reaction, so a group may be only a fragment of its pathway. Arrows are two-way because the pipeline did not curate directions.

reaction | equation | compartment | EC | gene rule | PMID
MNXR24865_i: UDP-glucose:NAD+ 6-oxidoreductase | H2O + UDP-D-glucose(2-) + 2 NAD(+) <=> 3 H(+) + 2 NADH(2-) + UDP-alpha-D-glucuronate(3-) | intracellular | 1.1.1.22 | CDHC04_2065 or MetaCyc_GHZI_2125_MONOMER | -
MNXR60472_i: R07671 | ascorbate + Protein N(pi)-phospho-L-histidine <=> Protein histidine + L-ascorbate-6-phosphate | intracellular | 2.7.1.69 | CDHC04_2237 | -